EMBL GEMs Granulicatella adiacens ATCC 49175: Exchange and demand reactions
Organism: Granulicatella adiacens ATCC 49175
136 reactions.

Boundary reactions, extracellular space, both ways: (R)-Propane-1,2-diol; D-Glucose; H2O; 2',3'-Cyclic AMP; 2',3'-Cyclic CMP; 2',3'-Cyclic GMP; 2',3'-Cyclic UMP; Meso-2,6-Diaminoheptanedioate; H+; Bicarbonate; L-Leucine; 3'-AMP; L-Alanine; Chloride; Acetaldehyde; Choline; N-Acetyl-D-mannosamine; N-Acetylmuramate; Phosphate; Riboflavin; Adenosine; Ammonium; Adenine; Aminoimidazole-riboside; L-Malate; D-Alanyl-D-alanine; L-Asparagine; L-Cysteine; D-Alanine; L-Glutamine; L-Serine; L-Threonine; L-Arginine; Cys-Gly; Maltose; D Arabinose; Arbutin; L-Lysine; Ornithine; L-Ascorbate; Potassium; L-Proline; Cellobiose; Methanol; Alpha Methyl D glucoside; Beta Methylglucoside; Butanesulfonate; Benzoate; Calcium; Choline sulfate; Chorismate; Citrate; Magnesium; Mn2+; Co2+; Zinc; Succinate; Formate; CO2; Cu2+; O2; L-Cystathionine; L-Glutamate; Cytidine; Deoxyinosine; 2-Dehydro-3-deoxy-D-gluconate; Ethanolamine; Fe2+; Folate; D-Fructose; L-Fucose; Reduced glutathione; D-Glucuronate; Glycerol 3-phosphate; D-Glyceraldehyde; Glycine betaine; Glycolate; Glycerol; Guanosine; Oxidized glutathione; Hydrogen peroxide; Guanine; Hydrogen sulfide; L-Histidine; Hydroquinone; Hypoxanthine; Isocitrate; L-Isoleucine; Lactose; L-Lactate; Maltoheptaose; D-Mannose; Two linked disacharide pentapeptide murein units (uncrosslinked, middle of chain); Two disacharide linked murein units, pentapeptide crosslinked tetrapeptide (A2pm->D-ala) (middle of chain); Two disacharide linked murein units, pentapeptide corsslinked tripeptide (A2pm->A2pm) (middle of chain); Three linked disacharide pentapeptide murein units (uncrosslinked, middle of chain); Three disacharide linked murein units (pentapeptide crosslinked tetrapeptide (A2pm->D-ala) tetrapeptide corsslinked tetrapeptide (A2pm->D-ala)) (middle of chain); Two disacharide linked murein units, tetrapeptide corsslinked tetrapeptide (A2pm->D-ala) (middle of chain); Three disacharide linked murein units (tetrapeptide crosslinked tetrapeptide (A2pm->D-ala) & tetrapeptide corsslinked tetrapeptide (A2pm->D-ala)) (middle of chain); Two linked disacharide pentapeptide and tetrapeptide murein units (uncrosslinked, middle of chain); Two linked disacharide tetrapeptide murein units (uncrosslinked, middle of chain); Two linked disacharide tetrapeptide and tripeptide murein units (uncrosslinked, middle of chain); Two linked disacharide pentapeptide and tripeptide murein units (uncrosslinked, middle of chain); Melibiose; L-Methionine; L Methionine S oxide; L methionine R oxide; Undecaprenyl-diphospho-N-acetylmuramoyl-(N-acetylglucosamine)-L-ala-D-glu-meso-2,6-diaminopimeloyl-D-ala-D-ala; Undecaprenyl diphosphate; Nicotinate; NMN; Nitrite; Nitrate; Uridine; (R)-Pantothenate; Putrescine; Urate; L-Tryptophan; L-Tyrosine; L-Valine; Raffinose; Spermidine; Urea; D-Ribose; L-Rhamnose; D-Sorbitol; Sulfur; Sucrose; Thiamin; Trehalose; Uracil; Xanthine; D-Xylose.
Boundary reactions, cytosol, leaves the system: 5'-deoxyribose; Lipoate (protein bound); (2R,4S)-2-methyl-2,3,3,4-tetrahydroxytetrahydrofuran.